Terpenoid backbone biosynthesis in Slackia isoflavoniconvertens
Subsystem of 572010.4 (emmamglass/ProbioticsAndWomensHealth), a genome-scale metabolic model of Slackia isoflavoniconvertens. It holds 11 reactions and 10 genes.
The model file names no subsystems; reactions are grouped by the subsystem or pathway that their identifiers have in BiGG, VMH, KEGG or MetaCyc, so a group may be only a fragment of its pathway.
Identifiers like shi:Shel_23560 are KEGG genes, often of other species, which seem to stand in for this genome's matching genes.

1. (E)-4-hydroxy-3-methylbut-2-en-1-yl-diphosphate:oxidized ferredoxin, EC 1.17.7.1
   2-C-methyl-D-erythritol2-4-cyclodiphosphate + 2 H+ + 2 Reducedferredoxin <-> H2O + 1-Hydroxy-2-methyl-2-butenyl 4-diphosphate + 2 Oxidizedferredoxin  (cytosol)
   Genes: shi:Shel_23560 or azz:DEW08_08080

2. (E)-4-hydroxy-3-methylbut-2-en-1-yl diphosphate reductase, EC 1.17.1.2
   NADH + 1-Hydroxy-2-methyl-2-butenyl 4-diphosphate + H+ -> NAD + DMAPP + H2O  (cytosol)
   Genes: shi:Shel_09680 or mtho:MOTHE_c13140 or thep:DYI95_005535

3. (2E,6E)-farnesyl diphosphate synthetase, EC 2.5.1.1
   Isopentenyldiphosphate + DMAPP -> PPi + H+ + Geranyldiphosphate  (cytosol)
   Genes: shi:Shel_19620

4. (2E,6E)-farnesyl diphosphate synthase, EC 2.5.1.10
   Geranyldiphosphate + Isopentenyldiphosphate -> Farnesyldiphosphate + PPi + H+  (cytosol)
   Genes: shi:Shel_19620

5. Trans,Trans-Farnesyl-Diphosphate:Isopentenyl-Diphosphate Farnesyltranstransferase, EC 2.5.1.29
   Isopentenyldiphosphate + Farnesyldiphosphate -> Geranylgeranyl diphosphate + PPi + H+  (cytosol)
   Genes: shi:Shel_19620

6. Isopentenylpyrophosphate Isomerase, EC 5.3.3.2
   Isopentenyldiphosphate <-> DMAPP  (cytosol)

7. (E)-4-hydroxy-3-methylbut-2-en-1-yl diphosphate reductase, EC 1.17.1.2
   NADPH + H+ + 1-Hydroxy-2-methyl-2-butenyl 4-diphosphate -> NADP + Isopentenyldiphosphate + H2O  (cytosol)
   Genes: shi:Shel_09680 or mtho:MOTHE_c13140 or thep:DYI95_005535

8. Di-Trans,Poly-Cis-Decaprenyl-Diphosphate:Isopentenyl-Diphosphate, EC 2.5.1.31
   trans,trans,cis-Geranylgeranyl diphosphate + 7 Isopentenyldiphosphate -> 7 PPi + 7 H+ + Bactoprenyl diphosphate  (cytosol)
   Genes: aeq:AEQU_0153

9. 1-Deoxy-D-xylulose-5-phosphate isomeroreductase, EC 1.1.1.267
   2-C-methyl-D-erythritol4-phosphate + NADP <-> 1-deoxy-D-xylulose5-phosphate + NADPH + H+  (cytosol)
   Genes: shi:Shel_23580

10. Cdp-Me Kinase, EC 2.7.1.148
   4--cytidine5-diphospho-2-C-methyl-D-erythritol + ATP <-> 2-phospho-4--cytidine5-diphospho-2-C-methyl-D-erythritol + ADP + H+  (cytosol)
   Genes: shi:Shel_00140

11. 2-C-methyl-D-erythritol 2,4-cyclodiphosphate synthase, EC 4.6.1.12
   CMP + 2-C-methyl-D-erythritol2-4-cyclodiphosphate -> 2-phospho-4--cytidine5-diphospho-2-C-methyl-D-erythritol  (cytosol)
   Genes: shi:Shel_19460